A KEGG organism pathway
Organism: Paenibacillus sp. 32O-W (Prokaryotes > Bacteria > Bacilli > Paenibacillus)
Genes are placed on KEGG's reference pathway by orthology. The organism may not use every step.

[Reactions]
  alpha-Aminopropiononitrile => Alanine. alpha-Aminopropiononitrile + 2 H2O <=> Alanine + Ammonia (R03542, EC 3.5.5.1). Catalysed by nitrilase: IJ21_31630.
  gamma-Amino-gamma-cyanobutanoate => Glutamate. gamma-Amino-gamma-cyanobutanoate + 2 H2O <=> Glutamate + Ammonia (R01887, EC 3.5.5.1). Catalysed by nitrilase: IJ21_31630.
  3-Cyano-L-alanine => gamma-Glutamyl-beta-cyanoalanine. 3-Cyano-L-alanine + L-Glutamate <=> gamma-Glutamyl-beta-cyanoalanine + H2O (R03970, EC 2.3.2.2). Catalysed by gamma-glutamyltranspeptidase / glutathione hydrolase: IJ21_33620, IJ21_43150.
  3-Aminopropiononitrile => gamma-Glutamyl-beta-aminopropiononitrile. 3-Aminopropiononitrile + L-Glutamate <=> gamma-Glutamyl-beta-aminopropiononitrile + H2O (R03971, EC 2.3.2.2). Catalysed by gamma-glutamyltranspeptidase / glutathione hydrolase: IJ21_33620, IJ21_43150.
  Dhurrin => (S)-4-Hydroxymandelonitrile. Dhurrin + H2O <=> (S)-4-Hydroxymandelonitrile + beta-D-Glucose (R10035, EC 3.2.1.21). Catalysed by beta-glucosidase: IJ21_31880, IJ21_33090.
  Glycine <=> L-Serine. 5,10-Methylenetetrahydrofolate + Glycine + H2O <=> Tetrahydrofolate + L-Serine (R00945, EC 2.1.2.1). Catalysed by glycine hydroxymethyltransferase: IJ21_05810.
  Prunasin => Mandelonitrile. Prunasin + H2O <=> Mandelonitrile + D-Glucose (R02558, EC 3.2.1.21). Catalysed by beta-glucosidase: IJ21_31880, IJ21_33090.
  Amygdalin => Prunasin. Prunasin + D-Glucose <=> Amygdalin + H2O (R02985, EC 3.2.1.21). Catalysed by beta-glucosidase: IJ21_31880, IJ21_33090.
  Lotaustralin => (2R)-2-Hydroxy-2-methylbutanenitrile. Lotaustralin + H2O <=> (2R)-2-Hydroxy-2-methylbutanenitrile + beta-D-Glucose (R10039, EC 3.2.1.21). Catalysed by beta-glucosidase: IJ21_31880, IJ21_33090.
  Linamarin => Acetone cyanohydrin. Linamarin + H2O <=> Acetone cyanohydrin + beta-D-Glucose (R10040, EC 3.2.1.21). Catalysed by beta-glucosidase: IJ21_31880, IJ21_33090.

The pathway described above: Cyanoamino acid metabolism - Paenibacillus sp. 32O-W
KEGG pathway pow00460
Class: Metabolism > Metabolism of other amino acids
